Cardiolipin Biosynthesis CL(8:0/i-14:0/i-16:0/18:0) (SMP0387440)

Organism: Homo sapiens
Category: Metabolite Pathway / Metabolic

Description
Cardiolipin (CL) is an important component of the inner mitochondrial membrane where it constitutes about 20% of the total lipid composition. It is essential for the optimal function of numerous enzymes that are involved in mitochondrial energy metabolism (Wikipedia). Cardiolipin biosynthesis occurs mainly in the mitochondria, but there also exists an alternative synthesis route for CDP-diacylglycerol that takes place in the endoplasmic reticulum. This second route may supplement this pathway. All membrane-localized enzymes are coloured dark green in the image. First, dihydroxyacetone phosphate (or glycerone phosphate) from glycolysis is used by the cytosolic enzyme glycerol-3-phosphate dehydrogenase [NAD(+)] to synthesize sn-glycerol 3-phosphate. Second, the mitochondrial outer membrane enzyme glycerol-3-phosphate acyltransferase esterifies an acyl-group to the sn-1 position of sn-glycerol 3-phosphate to form 1-acyl-sn-glycerol 3-phosphate (lysophosphatidic acid or LPA). Third, the enzyme 1-acyl-sn-glycerol-3-phosphate acyltransferase converts LPA into phosphatidic acid (PA or 1,2-diacyl-sn-glycerol 3-phosphate) by esterifying an acyl-group to the sn-2 position of the glycerol backbone. PA is then transferred to the inner mitochondrial membrane to continue cardiolipin synthesis. Fourth, magnesium-dependent phosphatidate cytidylyltransferase catalyzes the conversion of PA into CDP-diacylglycerol. Fifth, CDP-diacylglycerol--glycerol-3-phosphate 3-phosphatidyltransferase synthesizes phosphatidylglycerophosphate (PGP). Sixth, phosphatidylglycerophosphatase and protein-tyrosine phosphatase dephosphorylates PGP to form phosphatidylglycerol (PG). Last, cardiolipin synthase catalyzes the synthesis of cardiolipin by transferring a phosphatidyl group from a second CDP-diacylglycerol to PG. It requires a divalent metal cation cofactor.

Reactions among these elements
1. Dihydroxyacetone phosphate + NADH => Glycerol 3-phosphate + NAD; enzyme: Glycerol-3-phosphate dehydrogenase [NAD(+)], cytoplasmic (GPD1)
2. Octanoyl-CoA + Glycerol 3-phosphate => Coenzyme A + LysoPA(8:0/0:0); enzyme: Glycerol-3-phosphate acyltransferase (GPAM)
3. LysoPA(8:0/0:0) + Isotetradecanoyl-CoA => Coenzyme A + PA(8:0/i-14:0); enzyme: 1-Acyl-sn-glycerol-3-phosphate acyltransferase epsilon

Proteins
Glycerol-3-phosphate dehydrogenase [NAD(+)], cytoplasmic (GPD1, P21695); 1-Acyl-sn-glycerol-3-phosphate acyltransferase epsilon (AGPAT5, Q9NUQ2); Phosphatidate cytidylyltransferase 2 (CDS2, O95674); CDP-diacylglycerol--glycerol-3-phosphate 3-phosphatidyltransferase, mitochondrial (PGS1, Q32NB8); Phosphatidylglycerophosphatase and protein-tyrosine phosphatase 1 (PTPMT1, Q8WUK0); Cardiolipin synthase (CRLS1, Q9UJA2); Glycerol-3-phosphate acyltransferase

Genes in the diagram
GPAM

Metabolites
Coenzyme A; Cytidine monophosphate; Cytidine triphosphate; Dihydroxyacetone phosphate; Glycerol 3-phosphate; Hydrogen Ion; Isotetradecanoyl-CoA; LysoPA(8:0/0:0); NAD; NADH; Octanoyl-CoA; PA(8:0/i-14:0); PG(16:0/16:0); Phosphate; Pyrophosphate; Water

References
PMID 16678169, PMID 21173190, PMID 22409430, PMID 16460752, PMID 24549054, PMID 7772607, PMID 14702039, PMID 17974005